reduced_model (LewisLabUCSD/iCHO3K): LYSINE METABOLISM
Organism: an organism or community that the file does not name
6 reactions and 7 genes.

- NAD(1-) + H2O + L-allysine <-> 2 H+ + NADH(2-) + L-2-aminoadipate(1-) in the cytosol. L-2-Aminoadipate-6-semialdehyde:NAD+ 6-oxidoreductase Lysine degradation EC:1.2.1.31, encoded by 100756509.
- NAD(1-) + CoA + 2-oxoadipate(2-) -> NADH(2-) + CO2 + Glutaryl-CoA(5-); pentanedioyl-CoA in the mitochondrion. 2-Oxoadipate:lipoamde 2-oxidoreductase(decarboxylating and acceptor-succinylating) (mitochondria) (EC 1.2.1.52, 1.2.4.2, 1.8.1.4), encoded by (100764862) and (100758466) and (100689437) or (100769436) and (100758466) and (100689437) or (100753689) and (100758466) and (100689437).
- H2O + NAD(1-) + L-allysine -> 2 H+ + NADH(2-) + L-2-aminoadipate(1-) in the mitochondrion. L-aminoadipate-semialdehyde dehydrogenase (NADH), mitochondrial (EC 1.2.1.31), encoded by 100756509.
- 2-Oxoglutarate + L-2-aminoadipate(1-) <-> L-glutamate(1-) + 2-oxoadipate(2-) in the mitochondrion. L-2-Aminoadipate:2-oxoglutarate aminotransferase Lysine biosynthesis / Lysine degradation EC:2.6.1.39, no gene assigned.
- H+ + NADPH(-4) + 2-Oxoglutarate + L-lysinium(1+) -> H2O + NADP(-3) + L-saccharopinate(1-) in the mitochondrion. saccharopine dehydrogenase (NADP, L-lysine forming), mitochondrial (EC 1.5.1.8), encoded by 100751161.
- H2O + NADP(-3) + L-saccharopinate(1-) -> H+ + NADPH(-4) + L-glutamate(1-) + L-allysine in the mitochondrion. saccharopine dehydrogenase (NAD, L-glutamate forming), mitochondrial (EC 1.5.1.10, 1.5.1.9), encoded by 100751161.